208479.0 (lanl/friendlyNets): Nitrogen metabolism
Organism: Enterocloster bolteae
4 reactions and 6 genes.
The model file names no subsystems; reactions are grouped by the subsystem or pathway that their identifiers have in BiGG, VMH, KEGG or MetaCyc, so a group may be only a fragment of its pathway.

- Nitrite + 3 NADH + 5 H+ => 2 H2O + 3 NAD + NH3 in the cytosol. ammonium-hydroxide:NADP+ oxidoreductase (EC 1.6.6.-, 1.7.1.15, 1.7.1.4), encoded by UOX72503.1 or UOX68766.1 or UOX72505.1 or UOX72504.1 or UOX68765.1.
- H2O + NAD + NH3 <=> Hydroxylamine + NADH + 2 H+ in the cytosol. ammonia:NAD+ oxidoreductase (EC 1.7.1.10, 1.7.99.1), encoded by UOX72274.1.
- 3 NADPH + 5 H+ + Nitrite => 2 H2O + 3 NADP + NH3 in the cytosol. Nitrite reductase (NAD(P)H) (EC 1.7.1.4), encoded by UOX72503.1 or UOX68766.1 or UOX72504.1 or UOX68765.1.
- Carbamate + 2 H+ => CO2 + NH3 in the cytosol. carbamate hydro-lyase (EC 3.5.1.110, 4.2.1.104), no gene assigned.